A KEGG organism pathway
Organism: Pseudomonas alvandae B21-020 (Prokaryotes > Bacteria > other Gammaproteobacteria > Pseudomonas)
Projected from a reference pathway through KEGG orthologs, so not all of it need apply to this organism.

Genes:
  LOY40_21355: peptidylprolyl isomerase [K03767; EC 5.2.1.8]

This pathway is Viral life cycle - HIV-1 - Pseudomonas alvandae B21-020.
KEGG pathway pcas03250
Class: Genetic Information Processing > Information processing in viruses
